1953132.0 (lanl/friendlyNets): genome-scale metabolic model of Armatimonadetes bacterium UBA5352
File 1953132.0.xml in the GitHub repository lanl/friendlyNets.

The model has 777 reactions, 839 metabolites and 438 genes. Metabolites by compartment: cytosol 780, extracellular space 59.
The model file names no subsystems; reactions are grouped by the subsystem or pathway that their identifiers have in BiGG, VMH, KEGG or MetaCyc, so a group may be only a fragment of its pathway.

Subsystems (reactions, genes):
- Reactions with no subsystem: 156, 119
- Transport: 72, 44
- Exchange and demand reactions: 62, 0
- Purine metabolism: 46, 27
- Pyrimidine metabolism: 36, 25
- Fatty acid biosynthesis: 24, 8
- Lipopolysaccharide biosynthesis: 20, 17
- Phenylalanine, tyrosine and tryptophan biosynthesis: 18, 17
- Porphyrin and chlorophyll metabolism: 18, 8
- Terpenoid backbone biosynthesis: 17, 5
- Arginine and proline metabolism: 16, 13
- Ubiquinone and other terpenoid-quinone biosynthesis: 15, 7
- Cysteine and methionine metabolism: 13, 14
- Glycine, serine and threonine metabolism: 13, 14
- Nicotinate and nicotinamide metabolism: 11, 10
- Valine, leucine and isoleucine biosynthesis: 11, 9
- Alanine, aspartate and glutamate metabolism: 11, 15
- biotin biosynthesis I: 11, 4
- Folate biosynthesis: 10, 7
- Histidine metabolism: 10, 11
- Glycolysis / Gluconeogenesis: 9, 11
- Amino sugar and nucleotide sugar metabolism: 9, 7
- Pentose phosphate pathway: 8, 7
- Thiamine metabolism: 8, 3
- Peptidoglycan biosynthesis: 7, 8
- One carbon pool by folate: 7, 4
- Galactose metabolism: 7, 4
- Lysine biosynthesis: 6, 8
- Fructose and mannose metabolism: 6, 7
- Streptomycin biosynthesis: 6, 6
- Pentose and glucuronate interconversions: 5, 5
- Pyruvate metabolism: 5, 4
- Pantothenate and CoA biosynthesis: 4, 4
- Nitrogen metabolism: 4, 4
- Glycerophospholipid metabolism: 4, 3
- Starch and sucrose metabolism: 4, 2
- superpathway of chorismate metabolism: 4, 2
- Citrate cycle (TCA cycle): 4, 7
- Biotin metabolism: 4, 0
- Tyrosine metabolism: 3, 2
- Phenylalanine metabolism: 3, 6
- Glyoxylate and dicarboxylate metabolism: 3, 4
- Valine, leucine and isoleucine degradation: 3, 1
- molybdenum cofactor biosynthesis: 3, 3
- ubiquinol-8 biosynthesis (eukaryotic): 3, 0
- glycine biosynthesis II: 3, 0
- L-methionine biosynthesis I: 3, 0
- Taurine and hypotaurine metabolism: 2, 3
- Carbon fixation in photosynthetic organisms: 2, 1
- Propanoate metabolism: 2, 4
- Glutathione metabolism: 2, 3
- ATP biosynthesis: 2, 8
- adenosylcobalamin biosynthesis II (aerobic): 2, 1
- beta-Alanine metabolism: 2, 2
- D-Glutamine and D-glutamate metabolism: 2, 2
- reductive acetyl coenzyme A pathway I (homoacetogenic bacteria): 2, 3
- Lipid A-core biosynthesis (E. coli K-12): 2, 0
- Riboflavin metabolism: 2, 0
- glycine betaine biosynthesis IV (from glycine): 2, 0
- superpathway of (Kdo)2-lipid A biosynthesis: 1, 1
- D-arabinose degradation II: 1, 1
- poly(ribitol phosphate) wall teichoic acid biosynthesis I (B. subtilis): 1, 1
- L-lysine biosynthesis I: 1, 1
- superoxide radicals degradation: 1, 1
- Methane metabolism: 1, 1
- Aminoacyl-tRNA biosynthesis: 1, 1
- D-Alanine metabolism: 1, 2
- superpathway of methylglyoxal degradation: 1, 1
- Vitamin B6 metabolism: 1, 1
- acetoin degradation: 1, 1
- enterobacterial common antigen biosynthesis: 1, 1
- Inositol phosphate metabolism: 1, 1
- Glycerolipid metabolism: 1, 2
- Aminobenzoate degradation: 1, 1
- 9-decynoate biosynthesis: 1, 1
- prenylated FMNH2 biosynthesis: 1, 1
- S-methyl-5'-thioadenosine degradation III: 1, 1
- methylerythritol phosphate pathway I: 1, 1
- lipoate biosynthesis and incorporation III (Bacillus): 1, 1
- Lysine degradation: 1, 0
- Tryptophan metabolism: 1, 0
- L-lysine degradation VII: 1, 0
- rubber biosynthesis: 1, 0
- long-chain fatty acid activation: 1, 0
- pyridoxal 5'-phosphate biosynthesis II: 1, 0
- mixed acid fermentation: 1, 0
- L-cysteine degradation II: 1, 0

Biomass reaction biomass: 0.00280616 Heme + 0.00280616 Riboflavin + 0.00280616 Siroheme + 0.00280616 FMN + 0.00280616 Spermidine + 0.0311453 Phosphatidylglycerol dioctadecanoyl + 0.00280616 Pyridoxal phosphate + 0.00280616 GSH + 0.0250106 core oligosaccharide lipid A + 0.00280616 2-Demethylmenaquinone 8 + 0.00280616 Ca2+ + 0.00280616 Putrescine + 0.0311453 Stearoylcardiolipin (B. subtilis) + 0.00280616 Cl- + 0.00280616 FAD + 0.285438 L-Lysine + 0.00280616 Calomide + 0.00280616 Tetrahydrofolate + 0.00280616 Ubiquinone-8 + 0.00280616 Fe2+ + 0.0250106 Peptidoglycan polymer (n subunits) + 0.00280616 Menaquinone 8 + 0.00280616 NAD + 40.1102 ATP + 0.219088 L-Glutamate + 0.0908319 UTP + 0.00280616 CoA + 0.0311453 phosphatidylethanolamine dioctadecanoyl + 0.00280616 Sulfate + 0.427934 L-Alanine + DNA replication + 0.00280616 Mn2+ + 0.00280616 Zn2+ + 0.211073 L-Threonine + 0.00280616 10-Formyltetrahydrofolate + 0.00280616 BIOT + 0.00280616 ACP + 0.246697 L-Arginine + 0.00280616 S-Adenosyl-L-methionine + 0.0157642 TTP + Protein biosynthesis + 0.135407 GTP + 0.375389 L-Leucine + 0.00280616 Co2+ + 0.00280616 Cu2+ + 0.200831 L-Aspartate + 0.184355 L-Proline + 0.0841036 CTP + 0.241799 L-Isoleucine + 0.219088 L-Glutamine + 0.00280616 NADP + 0.00280616 5-Methyltetrahydrofolate + 0.50987 Glycine + 0.154519 L-Phenylalanine + RNA transcription + 0.0162769 dCTP + 0.200831 L-Asparagine + 0.127801 L-Methionine + 0.00280616 UDP-N-acetylglucosamine + 0.0157642 dATP + 0.352233 L-Valine + 0.0250106 Bactoprenyl diphosphate + 0.120677 L-Tyrosine + 0.0472019 L-Tryptophan + 0.0162769 dGTP + 0.00280616 fe3 + 0.0761465 L-Cysteine + 0.00280616 TPP + 0.0792636 L-Histidine + 35.5403 H2O + 0.179456 L-Serine + 0.00280616 K+ + 0.00280616 Mg => Biomass + 0.00280616 Dimethylbenzimidazole + 0.00280616 apo-ACP + 40 ADP + 40 H+ + 0.4846 PPi + 39.9972 Phosphate + 0.0250106 Peptidoglycan polymer (n-1 subunits) + 0.00280616 Cobinamide